# Metabolic pathways - Caulobacter henricii (part 2 of 8)
KEGG pathway chq01100
Organism: Caulobacter henricii (Prokaryotes > Bacteria > Alphaproteobacteria > Caulobacter)
Genes are placed on KEGG's reference pathway by orthology. The organism may not use every step.

## De novo purine biosynthesis, PRPP + glutamine => IMP (module M00048, complete in this genome)
7) 5-Carboxyamino-1-(5-phospho-D-ribosyl)imidazole <=> 1-(5-Phospho-D-ribosyl)-5-amino-4-imidazolecarboxylate (R07405, EC 5.4.99.18). Catalysed by 5-(carboxyamino)imidazole ribonucleotide mutase: purE (AQ619_15345).
8) 1-(5-Phospho-D-ribosyl)-5-amino-4-imidazolecarboxylate <=> 1-(5'-Phosphoribosyl)-5-amino-4-(N-succinocarboxamide)-imidazole. ATP + 1-(5-Phospho-D-ribosyl)-5-amino-4-imidazolecarboxylate + L-Aspartate <=> ADP + Orthophosphate + 1-(5'-Phosphoribosyl)-5-amino-4-(N-succinocarboxamide)-imidazole (R04591, EC 6.3.2.6). Catalysed by phosphoribosylaminoimidazole-succinocarboxamide synthase: AQ619_05380.
9) 1-(5'-Phosphoribosyl)-5-amino-4-(N-succinocarboxamide)-imidazole <=> 1-(5'-Phosphoribosyl)-5-amino-4-imidazolecarboxamide. 1-(5'-Phosphoribosyl)-5-amino-4-(N-succinocarboxamide)-imidazole <=> Fumarate + 1-(5'-Phosphoribosyl)-5-amino-4-imidazolecarboxamide (R04559, EC 4.3.2.2). Catalysed by adenylosuccinate lyase: AQ619_05405.
10) 1-(5'-Phosphoribosyl)-5-amino-4-imidazolecarboxamide <=> 1-(5'-Phosphoribosyl)-5-formamido-4-imidazolecarboxamide. 10-Formyltetrahydrofolate + 1-(5'-Phosphoribosyl)-5-amino-4-imidazolecarboxamide <=> Tetrahydrofolate + 1-(5'-Phosphoribosyl)-5-formamido-4-imidazolecarboxamide (R04560, EC 2.1.2.3). Catalysed by phosphoribosylaminoimidazolecarboxamide formyltransferase / IMP cyclohydrolase: purH (AQ619_16645).
11) 1-(5'-Phosphoribosyl)-5-formamido-4-imidazolecarboxamide <=> IMP. IMP + H2O <=> 1-(5'-Phosphoribosyl)-5-formamido-4-imidazolecarboxamide (R01127, EC 3.5.4.10). Catalysed by phosphoribosylaminoimidazolecarboxamide formyltransferase / IMP cyclohydrolase: purH.

## Lysine biosynthesis, succinyl-DAP pathway, aspartate => lysine (module M00016, complete in this genome)
1) L-Aspartate <=> 4-Phospho-L-aspartate. ATP + L-Aspartate <=> ADP + 4-Phospho-L-aspartate (R00480, EC 2.7.2.4). Catalysed by aspartate kinase: AQ619_03415.
2) 4-Phospho-L-aspartate <=> L-Aspartate 4-semialdehyde. L-Aspartate 4-semialdehyde + Orthophosphate + NADP+ <=> 4-Phospho-L-aspartate + NADPH + H+ (R02291, EC 1.2.1.11). Catalysed by aspartate-semialdehyde dehydrogenase: AQ619_00750, AQ619_01170.
3) L-Aspartate 4-semialdehyde <=> (2S,4S)-4-Hydroxy-2,3,4,5-tetrahydrodipicolinate. L-Aspartate 4-semialdehyde + Pyruvate <=> (2S,4S)-4-Hydroxy-2,3,4,5-tetrahydrodipicolinate + H2O (R10147, EC 4.3.3.7). Catalysed by 4-hydroxy-tetrahydrodipicolinate synthase: AQ619_06645.
4) (2S,4S)-4-Hydroxy-2,3,4,5-tetrahydrodipicolinate <=> 2,3,4,5-Tetrahydrodipicolinate. 2,3,4,5-Tetrahydrodipicolinate + NAD+ + H2O <=> (2S,4S)-4-Hydroxy-2,3,4,5-tetrahydrodipicolinate + NADH + H+ (R04198, EC 1.17.1.8). Catalysed by 4-hydroxy-tetrahydrodipicolinate reductase: AQ619_00510. Alternatively: 2,3,4,5-Tetrahydrodipicolinate + NADP+ + H2O <=> (2S,4S)-4-Hydroxy-2,3,4,5-tetrahydrodipicolinate + NADPH + H+ (R04199, EC 1.17.1.8). Catalysed by 4-hydroxy-tetrahydrodipicolinate reductase: AQ619_00510.
5) 2,3,4,5-Tetrahydrodipicolinate <=> N-Succinyl-2-L-amino-6-oxoheptanedioate. Succinyl-CoA + 2,3,4,5-Tetrahydrodipicolinate + H2O <=> CoA + N-Succinyl-2-L-amino-6-oxoheptanedioate (R04365, EC 2.3.1.117). Catalysed by 2,3,4,5-tetrahydropyridine-2,6-dicarboxylate N-succinyltransferase: AQ619_15905.
6) N-Succinyl-2-L-amino-6-oxoheptanedioate <=> N-Succinyl-LL-2,6-diaminoheptanedioate. N-Succinyl-LL-2,6-diaminoheptanedioate + 2-Oxoglutarate <=> N-Succinyl-2-L-amino-6-oxoheptanedioate + L-Glutamate (R04475, EC 2.6.1.17). Catalysed by acetylornithine/N-succinyldiaminopimelate aminotransferase: AQ619_10945; N-succinyldiaminopimelate aminotransferase: AQ619_02955.
7) N-Succinyl-LL-2,6-diaminoheptanedioate <=> LL-2,6-Diaminoheptanedioate. N-Succinyl-LL-2,6-diaminoheptanedioate + H2O <=> Succinate + LL-2,6-Diaminoheptanedioate (R02734, EC 3.5.1.18). Catalysed by succinyl-diaminopimelate desuccinylase: AQ619_15925.
8) LL-2,6-Diaminoheptanedioate <=> meso-2,6-Diaminoheptanedioate (R02735, EC 5.1.1.7). Catalysed by diaminopimelate epimerase: AQ619_17635.
9) meso-2,6-Diaminoheptanedioate <=> L-Lysine. meso-2,6-Diaminoheptanedioate <=> L-Lysine + CO2 (R00451, EC 4.1.1.20). Catalysed by diaminopimelate decarboxylase: AQ619_10765.

## Gluconeogenesis, oxaloacetate => fructose-6P (module M00003, complete in this genome)
1) Oxaloacetate <=> Phosphoenolpyruvate. GTP + Oxaloacetate <=> GDP + Phosphoenolpyruvate + CO2 (R00431, EC 4.1.1.32). Catalysed by phosphoenolpyruvate carboxykinase (GTP): AQ619_06565. Alternatively: ITP + Oxaloacetate <=> IDP + Phosphoenolpyruvate + CO2 (R00726, EC 4.1.1.32). Catalysed by phosphoenolpyruvate carboxykinase (GTP): AQ619_06565.
2) Phosphoenolpyruvate <=> 2-Phospho-D-glycerate. 2-Phospho-D-glycerate <=> Phosphoenolpyruvate + H2O (R00658, EC 4.2.1.11). Catalysed by enolase 1/2/3: eno (AQ619_08920).
3) 2-Phospho-D-glycerate <=> 3-Phospho-D-glycerate (R01518, EC 5.4.2.11). Catalysed by 2,3-bisphosphoglycerate-dependent phosphoglycerate mutase: gpmA (AQ619_11035).
4) 3-Phospho-D-glycerate <=> 3-Phospho-D-glyceroyl phosphate. ATP + 3-Phospho-D-glycerate <=> ADP + 3-Phospho-D-glyceroyl phosphate (R01512, EC 2.7.2.3). Catalysed by phosphoglycerate kinase: pgk (AQ619_15125).
5) 3-Phospho-D-glyceroyl phosphate <=> D-Glyceraldehyde 3-phosphate. D-Glyceraldehyde 3-phosphate + Orthophosphate + NAD+ <=> 3-Phospho-D-glyceroyl phosphate + NADH + H+ (R01061, EC 1.2.1.12). Catalysed by glyceraldehyde 3-phosphate dehydrogenase (phosphorylating): gapA (AQ619_15120).
6) D-Glyceraldehyde 3-phosphate <=> Glycerone phosphate (R01015, EC 5.3.1.1). Catalysed by triosephosphate isomerase (TIM): AQ619_08950.
7) Glycerone phosphate + D-Glyceraldehyde 3-phosphate <=> D-Fructose 1,6-bisphosphate. D-Fructose 1,6-bisphosphate <=> Glycerone phosphate + D-Glyceraldehyde 3-phosphate (R01068, EC 4.1.2.13). Catalysed by fructose-bisphosphate aldolase, class II: AQ619_15130.
8) D-Fructose 1,6-bisphosphate <=> D-Fructose 6-phosphate. D-Fructose 1,6-bisphosphate + H2O <=> D-Fructose 6-phosphate + Orthophosphate (R00762, EC 3.1.3.11). Catalysed by fructose-1,6-bisphosphatase I: AQ619_09830; fructose-1,6-bisphosphatase II / sedoheptulose-1,7-bisphosphatase: glpX (AQ619_09835).

## Deoxyribonucleotide biosynthesis, ADP/GDP/CDP/UDP => dATP/dGTP/dCTP/dUTP (module M00053, complete in this genome)
1) ADP <=> dADP. dADP + Thioredoxin disulfide + H2O <=> Thioredoxin + ADP (R02017, EC 1.17.4.1). Catalysed by ribonucleoside-diphosphate reductase alpha chain: AQ619_01030, AQ619_09200; ribonucleoside-diphosphate reductase beta chain: AQ619_01185.
2) dADP <=> dATP. ATP + dADP <=> ADP + dATP (R01137, EC 2.7.4.6). Catalysed by nucleoside-diphosphate kinase: ndk (AQ619_08270).
3) New starting compound: GDP <=> dGDP. dGDP + Thioredoxin disulfide + H2O <=> GDP + Thioredoxin (R02019, EC 1.17.4.1). Catalysed by ribonucleoside-diphosphate reductase alpha chain: AQ619_01030, AQ619_09200; ribonucleoside-diphosphate reductase beta chain: AQ619_01185.
4) dGDP <=> dGTP. ATP + dGDP <=> ADP + dGTP (R01857, EC 2.7.4.6). Catalysed by nucleoside-diphosphate kinase: ndk.
5) New starting compound: CDP <=> dCDP. dCDP + Thioredoxin disulfide + H2O <=> Thioredoxin + CDP (R02024, EC 1.17.4.1). Catalysed by ribonucleoside-diphosphate reductase alpha chain: AQ619_01030, AQ619_09200; ribonucleoside-diphosphate reductase beta chain: AQ619_01185.
6) dCDP <=> dCTP. ATP + dCDP <=> ADP + dCTP (R02326, EC 2.7.4.6). Catalysed by nucleoside-diphosphate kinase: ndk.
7) New starting compound: UDP <=> dUDP. dUDP + Thioredoxin disulfide + H2O <=> Thioredoxin + UDP (R02018, EC 1.17.4.1). Catalysed by ribonucleoside-diphosphate reductase alpha chain: AQ619_01030, AQ619_09200; ribonucleoside-diphosphate reductase beta chain: AQ619_01185.
8) dUDP <=> dUTP. ATP + dUDP <=> ADP + dUTP (R02331, EC 2.7.4.6). Catalysed by nucleoside-diphosphate kinase: ndk.

## PreQ1 biosynthesis, GTP => 7-Aminomethyl-7-deazaguanine (module M00988, complete in this genome)
1) GTP <=> Formamidopyrimidine nucleoside triphosphate. Reaction R00428 (AQ619_02295), as in step 1 of module M00126.
2) Formamidopyrimidine nucleoside triphosphate <=> 2,5-Diaminopyrimidine nucleoside triphosphate. Reaction R05046 (AQ619_02295), as in step 2 of module M00126.
3) 2,5-Diaminopyrimidine nucleoside triphosphate <=> 2,5-Diamino-6-(5'-triphosphoryl-3',4'-trihydroxy-2'-oxopentyl)-amino-4-oxopyrimidine. Reaction R05048 (AQ619_02295), as in step 3 of module M00126.
4) 2,5-Diamino-6-(5'-triphosphoryl-3',4'-trihydroxy-2'-oxopentyl)-amino-4-oxopyrimidine <=> 7,8-Dihydroneopterin 3'-triphosphate. Reaction R04639 (AQ619_02295), as in step 4 of module M00126.
5) 7,8-Dihydroneopterin 3'-triphosphate <=> 6-Carboxy-5,6,7,8-tetrahydropterin. 7,8-Dihydroneopterin 3'-triphosphate + H2O <=> 6-Carboxy-5,6,7,8-tetrahydropterin + Acetaldehyde + Triphosphate (R09959, EC 4.1.2.50). Catalysed by 6-pyruvoyltetrahydropterin/6-carboxytetrahydropterin synthase: AQ619_14585.
6) 6-Carboxy-5,6,7,8-tetrahydropterin <=> 7-Carboxy-7-carbaguanine. 6-Carboxy-5,6,7,8-tetrahydropterin <=> 7-Carboxy-7-carbaguanine + Ammonia (R10002, EC 4.3.99.3). Catalysed by 7-carboxy-7-deazaguanine synthase: AQ619_14590.
7) 7-Carboxy-7-carbaguanine <=> 7-Cyano-7-carbaguanine. 2 ATP + Ammonia + 7-Carboxy-7-carbaguanine <=> 2 AMP + 2 Diphosphate + 7-Cyano-7-carbaguanine (R09978, EC 6.3.4.20). Catalysed by 7-cyano-7-deazaguanine synthase: AQ619_14595.
8) 7-Cyano-7-carbaguanine <=> 7-Aminomethyl-7-carbaguanine. 7-Aminomethyl-7-carbaguanine + 2 NADP+ <=> 7-Cyano-7-carbaguanine + 2 NADPH + 2 H+ (R07605, EC 1.7.1.13). Catalysed by 7-cyano-7-deazaguanine reductase: AQ619_04225.

## Shikimate pathway, phosphoenolpyruvate + erythrose-4P => chorismate (module M00022, complete in this genome)
1) Phosphoenolpyruvate + D-Erythrose 4-phosphate <=> 2-Dehydro-3-deoxy-D-arabino-heptonate 7-phosphate. Phosphoenolpyruvate + D-Erythrose 4-phosphate + H2O <=> 2-Dehydro-3-deoxy-D-arabino-heptonate 7-phosphate + Orthophosphate (R01826, EC 2.5.1.54). Catalysed by 3-deoxy-7-phosphoheptulonate synthase: AQ619_05890.
2) 2-Dehydro-3-deoxy-D-arabino-heptonate 7-phosphate <=> 3-Dehydroquinate. 2-Dehydro-3-deoxy-D-arabino-heptonate 7-phosphate <=> 3-Dehydroquinate + Orthophosphate (R03083, EC 4.2.3.4). Catalysed by 3-dehydroquinate synthase: AQ619_13290.
3) 3-Dehydroquinate <=> 3-Dehydroshikimate. 3-Dehydroquinate <=> 3-Dehydroshikimate + H2O (R03084, EC 4.2.1.10). Catalysed by 3-dehydroquinate dehydratase II: AQ619_09170.
4) 3-Dehydroshikimate <=> Shikimate. Shikimate + NADP+ <=> 3-Dehydroshikimate + NADPH + H+ (R02413, EC 1.1.1.25). Catalysed by shikimate dehydrogenase: AQ619_17770.
5) Shikimate <=> Shikimate 3-phosphate. ATP + Shikimate <=> ADP + Shikimate 3-phosphate (R02412, EC 2.7.1.71). Catalysed by shikimate kinase: AQ619_13285.
6) Shikimate 3-phosphate <=> 5-O-(1-Carboxyvinyl)-3-phosphoshikimate. Phosphoenolpyruvate + Shikimate 3-phosphate <=> Orthophosphate + 5-O-(1-Carboxyvinyl)-3-phosphoshikimate (R03460, EC 2.5.1.19). Catalysed by 3-phosphoshikimate 1-carboxyvinyltransferase: AQ619_17035.
7) 5-O-(1-Carboxyvinyl)-3-phosphoshikimate <=> Chorismate. 5-O-(1-Carboxyvinyl)-3-phosphoshikimate <=> Chorismate + Orthophosphate (R01714, EC 4.2.3.5). Catalysed by chorismate synthase: AQ619_14570.

## Glyoxylate cycle (module M00012, complete in this genome)
1) Acetyl-CoA + Oxaloacetate <=> Citrate. Reaction R00351 (gltA, AQ619_17250, AQ619_17255), as in step 1 of module M00009.
2) Citrate <=> cis-Aconitate. Reaction R01325 (AQ619_17545), as in step 2 of module M00009.
3) cis-Aconitate <=> Isocitrate. Reaction R01900 (AQ619_17545), as in step 2 of module M00009.
4) Isocitrate <=> Glyoxylate. Isocitrate <=> Succinate + Glyoxylate (R00479, EC 4.1.3.1). Catalysed by isocitrate/methylisocitrate lyase: AQ619_18090.
5) Acetyl-CoA + Glyoxylate <=> (S)-Malate. (S)-Malate + CoA <=> Acetyl-CoA + H2O + Glyoxylate (R00472, EC 2.3.3.9). Catalysed by malate synthase: AQ619_18100. Alternatively: L-Malyl-CoA <=> Acetyl-CoA + Glyoxylate (R00473, EC 4.1.3.24). Catalysed by malyl-CoA/(S)-citramalyl-CoA lyase: AQ619_14395. Then: L-Malyl-CoA + H2O <=> (S)-Malate + CoA (R10612). No gene is listed for this reaction.
6) (S)-Malate <=> Oxaloacetate. Reaction R00342 (AQ619_17490), as in step 10 of module M00009.

## UDP-MurNAc biosynthesis, Fru-6P => UDP-MurNAc (module M00995, complete in this genome)
1) D-Fructose 6-phosphate <=> D-Glucosamine 6-phosphate. L-Glutamine + D-Fructose 6-phosphate <=> L-Glutamate + D-Glucosamine 6-phosphate (R00768, EC 2.6.1.16). Catalysed by glutamine---fructose-6-phosphate transaminase (isomerizing): AQ619_02180, AQ619_16525.
2) D-Glucosamine 6-phosphate <=> alpha-D-Glucosamine 1-phosphate. alpha-D-Glucosamine 1-phosphate <=> D-Glucosamine 6-phosphate (R02060, EC 5.4.2.10). Catalysed by phosphoglucosamine mutase: AQ619_16520.
3) alpha-D-Glucosamine 1-phosphate <=> N-Acetyl-alpha-D-glucosamine 1-phosphate. Acetyl-CoA + alpha-D-Glucosamine 1-phosphate <=> CoA + N-Acetyl-alpha-D-glucosamine 1-phosphate (R05332, EC 2.3.1.157). Catalysed by bifunctional UDP-N-acetylglucosamine pyrophosphorylase / glucosamine-1-phosphate N-acetyltransferase: glmU (AQ619_05870).
4) N-Acetyl-alpha-D-glucosamine 1-phosphate <=> UDP-N-acetyl-alpha-D-glucosamine. UTP + N-Acetyl-alpha-D-glucosamine 1-phosphate <=> Diphosphate + UDP-N-acetyl-alpha-D-glucosamine (R00416, EC 2.7.7.23). Catalysed by bifunctional UDP-N-acetylglucosamine pyrophosphorylase / glucosamine-1-phosphate N-acetyltransferase: glmU.
5) UDP-N-acetyl-alpha-D-glucosamine <=> UDP-N-acetyl-3-(1-carboxyvinyl)-D-glucosamine. Phosphoenolpyruvate + UDP-N-acetyl-alpha-D-glucosamine <=> UDP-N-acetyl-3-(1-carboxyvinyl)-D-glucosamine + Orthophosphate (R00660, EC 2.5.1.7). Catalysed by UDP-N-acetylglucosamine 1-carboxyvinyltransferase: AQ619_05660.
6) UDP-N-acetyl-3-(1-carboxyvinyl)-D-glucosamine <=> UDP-N-acetylmuramate. UDP-N-acetylmuramate + NAD+ <=> UDP-N-acetyl-3-(1-carboxyvinyl)-D-glucosamine + NADH + H+ (R03191, EC 1.3.1.98). Catalysed by UDP-N-acetylmuramate dehydrogenase: AQ619_04810. Alternatively: UDP-N-acetylmuramate + NADP+ <=> UDP-N-acetyl-3-(1-carboxyvinyl)-D-glucosamine + NADPH + H+ (R03192, EC 1.3.1.98). Catalysed by UDP-N-acetylmuramate dehydrogenase: AQ619_04810.

## Tryptophan biosynthesis, chorismate => tryptophan (module M00023, complete in this genome)
1) Chorismate <=> Anthranilate. Chorismate + Ammonia <=> Anthranilate + Pyruvate + H2O (R00985, EC 4.1.3.27). Catalysed by anthranilate synthase component I: AQ619_08960; anthranilate synthase component II: AQ619_08970. Alternatively: Chorismate + L-Glutamine <=> Anthranilate + Pyruvate + L-Glutamate (R00986, EC 4.1.3.27). Catalysed by anthranilate synthase component I: AQ619_08960; anthranilate synthase component II: AQ619_08970.
2) Anthranilate <=> N-(5-Phospho-D-ribosyl)anthranilate. N-(5-Phospho-D-ribosyl)anthranilate + Diphosphate <=> Anthranilate + 5-Phospho-alpha-D-ribose 1-diphosphate (R01073, EC 2.4.2.18). Catalysed by anthranilate phosphoribosyltransferase: AQ619_08975.
3) N-(5-Phospho-D-ribosyl)anthranilate <=> 1-(2-Carboxyphenylamino)-1-deoxy-D-ribulose 5-phosphate (R03509, EC 5.3.1.24). Catalysed by phosphoribosylanthranilate isomerase: AQ619_00520.
4) 1-(2-Carboxyphenylamino)-1-deoxy-D-ribulose 5-phosphate <=> Indoleglycerol phosphate. 1-(2-Carboxyphenylamino)-1-deoxy-D-ribulose 5-phosphate <=> Indoleglycerol phosphate + CO2 + H2O (R03508, EC 4.1.1.48). Catalysed by indole-3-glycerol phosphate synthase: AQ619_08980.
5) Indoleglycerol phosphate <=> L-Tryptophan. L-Serine + Indoleglycerol phosphate <=> L-Tryptophan + D-Glyceraldehyde 3-phosphate + H2O (R02722, EC 4.2.1.20). Catalysed by tryptophan synthase alpha chain: trpA (AQ619_00530); tryptophan synthase beta chain: AQ619_00525.

## Ornithine biosynthesis, glutamate => ornithine (module M00028, complete in this genome)
1) L-Glutamate <=> N-Acetyl-L-glutamate. Acetyl-CoA + L-Glutamate <=> CoA + N-Acetyl-L-glutamate (R00259, EC 2.3.1.1). Catalysed by glutamate N-acetyltransferase / amino-acid N-acetyltransferase: AQ619_03295; N-acetylglutamate synthase: AQ619_10745.
2) N-Acetyl-L-glutamate <=> N-Acetyl-L-glutamate 5-phosphate. ATP + N-Acetyl-L-glutamate <=> ADP + N-Acetyl-L-glutamate 5-phosphate (R02649, EC 2.7.2.8). Catalysed by acetylglutamate kinase: AQ619_15895.
3) N-Acetyl-L-glutamate 5-phosphate <=> N-Acetyl-L-glutamate 5-semialdehyde. N-Acetyl-L-glutamate 5-semialdehyde + Orthophosphate + NADP+ <=> N-Acetyl-L-glutamate 5-phosphate + NADPH + H+ (R03443, EC 1.2.1.38). Catalysed by N-acetyl-gamma-glutamyl-phosphate reductase: AQ619_09860.
4) N-Acetyl-L-glutamate 5-semialdehyde <=> N-Acetylornithine. N-Acetylornithine + 2-Oxoglutarate <=> N-Acetyl-L-glutamate 5-semialdehyde + L-Glutamate (R02283, EC 2.6.1.11). Catalysed by acetylornithine/N-succinyldiaminopimelate aminotransferase: AQ619_10945.
5) N-Acetylornithine <=> L-Ornithine. N-Acetylornithine + H2O <=> Acetate + L-Ornithine (R00669, EC 3.5.1.16). Catalysed by acetylornithine deacetylase: AQ619_17315. Alternatively: N-Acetylornithine + L-Glutamate <=> L-Ornithine + N-Acetyl-L-glutamate (R02282, EC 2.3.1.35). Catalysed by glutamate N-acetyltransferase / amino-acid N-acetyltransferase: AQ619_03295.

## Threonine biosynthesis, aspartate => homoserine => threonine (module M00018, complete in this genome)
1) L-Aspartate <=> 4-Phospho-L-aspartate. Reaction R00480 (AQ619_03415), as in step 1 of module M00016.
2) 4-Phospho-L-aspartate <=> L-Aspartate 4-semialdehyde. Reaction R02291 (AQ619_00750, AQ619_01170), as in step 2 of module M00016.
3) L-Aspartate 4-semialdehyde <=> L-Homoserine. L-Homoserine + NAD+ <=> L-Aspartate 4-semialdehyde + NADH + H+ (R01773, EC 1.1.1.3). Catalysed by homoserine dehydrogenase: AQ619_09840. Alternatively: L-Homoserine + NADP+ <=> L-Aspartate 4-semialdehyde + NADPH + H+ (R01775, EC 1.1.1.3). Catalysed by homoserine dehydrogenase: AQ619_09840.
4) L-Homoserine <=> O-Phospho-L-homoserine. ATP + L-Homoserine <=> ADP + O-Phospho-L-homoserine (R01771, EC 2.7.1.39). Catalysed by homoserine kinase type II: AQ619_01455.
5) O-Phospho-L-homoserine <=> L-Threonine. O-Phospho-L-homoserine + H2O <=> L-Threonine + Orthophosphate (R01466, EC 4.2.3.1). Catalysed by threonine synthase: AQ619_01295.

## Lycopene biosynthesis, geranylgeranyl-PP => lycopene (module M00097, complete in this genome)
1) Geranylgeranyl diphosphate <=> Prephytoene diphosphate. 2 Geranylgeranyl diphosphate <=> Diphosphate + Prephytoene diphosphate (R02065, EC 2.5.1.32). Catalysed by 15-cis-phytoene synthase: AQ619_10255, AQ619_11245.
2) Prephytoene diphosphate <=> 15-cis-Phytoene. Prephytoene diphosphate <=> Diphosphate + 15-cis-Phytoene (R04218, EC 2.5.1.32). Catalysed by 15-cis-phytoene synthase: AQ619_10255, AQ619_11245.
3) 15-cis-Phytoene <=> 15,9'-dicis-Phytofluene. Reaction R09653. No gene is listed for this step.
4) 15,9'-dicis-Phytofluene <=> 9,15,9'-tricis-zeta-Carotene. Reaction R09654. No gene is listed for this step.
5) 9,15,9'-tricis-zeta-Carotene <=> 9,9'-dicis-zeta-Carotene. Reaction R09655. No gene is listed for this step.
6) 9,9'-dicis-zeta-Carotene <=> 7,9,9'-tricis-Neurosporene. Reaction R09656. No gene is listed for this step.
7) 7,9,9'-tricis-Neurosporene <=> 7,9,7',9'-tetracis-Lycopene. Reaction R09658. No gene is listed for this step.
8) 7,9,7',9'-tetracis-Lycopene <=> Lycopene. Reaction R07512. No gene is listed for this step.
9) From the product of step 2: 15-cis-Phytoene <=> all-trans-Phytofluene. 15-cis-Phytoene + Acceptor <=> all-trans-Phytofluene + Reduced acceptor (R09692, EC 1.3.99.28, 1.3.99.29, 1.3.99.31). Catalysed by phytoene desaturase: AQ619_10250.
10) all-trans-Phytofluene <=> all-trans-zeta-Carotene. all-trans-Phytofluene + Acceptor <=> all-trans-zeta-Carotene + Reduced acceptor (R04787, EC 1.3.99.28, 1.3.99.29, 1.3.99.31). Catalysed by phytoene desaturase: AQ619_10250.
11) all-trans-zeta-Carotene <=> all-trans-Neurosporene. all-trans-zeta-Carotene + Reduced acceptor + Oxygen <=> all-trans-Neurosporene + 2 H2O + Acceptor (R04798, EC 1.3.99.26, 1.3.99.28, 1.3.99.31). Catalysed by phytoene desaturase: AQ619_10250.
12) all-trans-Neurosporene <=> Lycopene. all-trans-Neurosporene + Reduced acceptor + Oxygen <=> Lycopene + Acceptor + 2 H2O (R04800, EC 1.3.99.26, 1.3.99.31). Catalysed by phytoene desaturase: AQ619_10250.

## Pyrimidine deoxyribonucleotide biosynthesis, UDP => dTTP (module M00938, complete in this genome)
1) UDP <=> dUDP. Reaction R02018 (AQ619_01030, AQ619_09200, AQ619_01185), as in step 7 of module M00053.
2) dUDP <=> dUTP. Reaction R02331 (ndk), as in step 8 of module M00053.
3) dUTP <=> dUMP. dUTP + H2O <=> dUMP + Diphosphate (R02100, EC 3.6.1.23). Catalysed by dUTP diphosphatase: AQ619_18055.
4) dUMP <=> dTMP. dUMP + 5,10-Methylenetetrahydrofolate <=> Dihydrofolate + dTMP (R02101, EC 2.1.1.45). Catalysed by thymidylate synthase: AQ619_11935.
5) dTMP <=> dTDP. ATP + dTMP <=> ADP + dTDP (R02094, EC 2.7.4.9). Catalysed by dTMP kinase: AQ619_08750.
6) dTDP <=> dTTP. ATP + dTDP <=> ADP + dTTP (R02093, EC 2.7.4.6). Catalysed by nucleoside-diphosphate kinase: ndk.

## Adenine ribonucleotide degradation, AMP => Urate (module M00958, complete in this genome)
1) AMP <=> IMP. Reaction R00181. No gene is listed for this step.
2) IMP <=> Inosine. IMP + H2O <=> Inosine + Orthophosphate (R01126, EC 3.1.3.5). Catalysed by 5'/3'-nucleotidase: AQ619_11295.
3) From the substrate of step 1: AMP <=> Adenosine. AMP + H2O <=> Adenosine + Orthophosphate (R00183, EC 3.1.3.5). Catalysed by 5'/3'-nucleotidase: AQ619_11295.
4) Adenosine <=> Inosine. Adenosine + H2O <=> Inosine + Ammonia (R01560, EC 3.5.4.4). Catalysed by purine-nucleoside/S-methyl-5'-thioadenosine phosphorylase / adenosine deaminase: AQ619_01825.
5) Inosine <=> Hypoxanthine. Inosine + Orthophosphate <=> Hypoxanthine + alpha-D-Ribose 1-phosphate (R01863, EC 2.4.2.1). Catalysed by purine-nucleoside/S-methyl-5'-thioadenosine phosphorylase / adenosine deaminase: AQ619_01825.
6) Hypoxanthine <=> Xanthine. Hypoxanthine + NAD+ + H2O <=> Xanthine + NADH + H+ (R01768, EC 1.17.1.4). Catalysed by xanthine dehydrogenase small subunit: AQ619_04430; xanthine dehydrogenase large subunit: AQ619_04435.
7) Xanthine <=> Urate. Xanthine + NAD+ + H2O <=> Urate + NADH + H+ (R02103, EC 1.17.1.4). Catalysed by xanthine dehydrogenase small subunit: AQ619_04430; xanthine dehydrogenase large subunit: AQ619_04435.

## Guanine ribonucleotide biosynthesis, IMP => GDP,GTP (module M00050, complete in this genome)
1) IMP <=> Xanthosine 5'-phosphate. IMP + NAD+ + H2O <=> Xanthosine 5'-phosphate + NADH + H+ (R01130, EC 1.1.1.205). Catalysed by IMP dehydrogenase: AQ619_07940.
2) Xanthosine 5'-phosphate <=> GMP. ATP + Xanthosine 5'-phosphate + Ammonia <=> AMP + Diphosphate + GMP (R01230, EC 6.3.5.2). Catalysed by GMP synthase (glutamine-hydrolysing): guaA (AQ619_07955). Alternatively: ATP + Xanthosine 5'-phosphate + L-Glutamine + H2O <=> AMP + Diphosphate + GMP + L-Glutamate (R01231, EC 6.3.5.2). Catalysed by GMP synthase (glutamine-hydrolysing): guaA.
3) GMP <=> GDP. ATP + GMP <=> ADP + GDP (R00332, EC 2.7.4.8). Catalysed by guanylate kinase: AQ619_08205.
4) GDP <=> GTP. ATP + GDP <=> ADP + GTP (R00330, EC 2.7.4.6). Catalysed by nucleoside-diphosphate kinase: ndk.

## Pyrimidine ribonucleotide biosynthesis, UMP => UDP/UTP,CDP/CTP (module M00052, complete in this genome)
1) UMP <=> UDP. ATP + UMP <=> ADP + UDP (R00158, EC 2.7.4.22). Catalysed by uridylate kinase: pyrH (AQ619_08630).
2) UDP <=> UTP. ATP + UDP <=> ADP + UTP (R00156, EC 2.7.4.6). Catalysed by nucleoside-diphosphate kinase: ndk.
3) UTP <=> CTP. ATP + UTP + Ammonia <=> ADP + Orthophosphate + CTP (R00571, EC 6.3.4.2). Catalysed by CTP synthase: AQ619_08935. Alternatively: ATP + UTP + L-Glutamine + H2O <=> ADP + Orthophosphate + CTP + L-Glutamate (R00573, EC 6.3.4.2). Catalysed by CTP synthase: AQ619_08935.
4) CTP <=> CDP. ATP + CDP <=> ADP + CTP (R00570, EC 2.7.4.6). Catalysed by nucleoside-diphosphate kinase: ndk.

## Glucuronate degradation, glucuronate => pyruvate + glyceraldehyde-3P (module M00061, complete in this genome)
1) D-Glucuronate <=> D-Fructuronate (R01482, EC 5.3.1.12). Catalysed by glucuronate isomerase: AQ619_07500.
2) D-Fructuronate <=> D-Mannonate. D-Mannonate + NAD+ <=> D-Fructuronate + NADH + H+ (R02454, EC 1.1.1.57). Catalysed by fructuronate reductase: AQ619_07485.
3) D-Mannonate <=> 2-Dehydro-3-deoxy-D-gluconate. D-Mannonate <=> 2-Dehydro-3-deoxy-D-gluconate + H2O (R05606, EC 4.2.1.8). Catalysed by mannonate dehydratase: AQ619_03785, AQ619_07725.
4) 2-Dehydro-3-deoxy-D-gluconate <=> 2-Dehydro-3-deoxy-6-phospho-D-gluconate. ATP + 2-Dehydro-3-deoxy-D-gluconate <=> ADP + 2-Dehydro-3-deoxy-6-phospho-D-gluconate (R01541, EC 2.7.1.45). Catalysed by 2-dehydro-3-deoxygluconokinase: AQ619_07525, AQ619_12295.
5) 2-Dehydro-3-deoxy-6-phospho-D-gluconate <=> Pyruvate + D-Glyceraldehyde 3-phosphate. 2-Dehydro-3-deoxy-6-phospho-D-gluconate <=> D-Glyceraldehyde 3-phosphate + Pyruvate (R05605, EC 4.1.2.14). Catalysed by 2-dehydro-3-deoxyphosphogluconate aldolase / (4S)-4-hydroxy-2-oxoglutarate aldolase: AQ619_07520.

## Histidine degradation, histidine => N-formiminoglutamate => glutamate (module M00045, complete in this genome)
1) L-Histidine <=> Urocanate. L-Histidine <=> Urocanate + Ammonia (R01168, EC 4.3.1.3). Catalysed by histidine ammonia-lyase: AQ619_05165.
2) Urocanate <=> 4-Imidazolone-5-propanoate. 4-Imidazolone-5-propanoate <=> Urocanate + H2O (R02914, EC 4.2.1.49). Catalysed by urocanate hydratase: AQ619_05155.
3) 4-Imidazolone-5-propanoate <=> N-Formimino-L-glutamate. 4-Imidazolone-5-propanoate + H2O <=> N-Formimino-L-glutamate (R02288, EC 3.5.2.7). Catalysed by imidazolonepropionase: AQ619_05170.
4) N-Formimino-L-glutamate <=> N-Formyl-L-glutamate. N-Formimino-L-glutamate + H2O <=> N-Formyl-L-glutamate + Ammonia (R02286, EC 3.5.3.13). Catalysed by formimidoylglutamate deiminase: AQ619_05175.
5) N-Formyl-L-glutamate <=> L-Glutamate. N-Formyl-L-glutamate + H2O <=> Formate + L-Glutamate (R00525, EC 3.5.1.68). Catalysed by N-formylglutamate deformylase: AQ619_05160.

## NAD biosynthesis, aspartate => quinolinate => NAD (module M00115, complete in this genome)
1) L-Aspartate <=> Iminoaspartate. L-Aspartate + Oxygen <=> Iminoaspartate + Hydrogen peroxide (R00481, EC 1.4.3.16). Catalysed by L-aspartate oxidase: AQ619_14060.
2) Iminoaspartate <=> Quinolinate. Quinolinate + 2 H2O + Orthophosphate <=> Iminoaspartate + Glycerone phosphate (R04292, EC 2.5.1.72). Catalysed by quinolinate synthase: AQ619_14055.
3) Quinolinate <=> Nicotinate D-ribonucleotide. Nicotinate D-ribonucleotide + Diphosphate + CO2 <=> Quinolinate + 5-Phospho-alpha-D-ribose 1-diphosphate (R03348, EC 2.4.2.19). Catalysed by nicotinate-nucleotide pyrophosphorylase (carboxylating): AQ619_14065.
4) Nicotinate D-ribonucleotide <=> Deamino-NAD+. ATP + Nicotinate D-ribonucleotide <=> Diphosphate + Deamino-NAD+ (R03005, EC 2.7.7.18). Catalysed by nicotinate-nucleotide adenylyltransferase: AQ619_16060.
5) Deamino-NAD+ <=> NAD+. ATP + Deamino-NAD+ + L-Glutamine + H2O <=> AMP + Diphosphate + NAD+ + L-Glutamate (R00257, EC 6.3.5.1). Catalysed by NAD+ synthase (glutamine-hydrolysing): nadE (AQ619_17360).

## Pantothenate biosynthesis, valine/L-aspartate => pantothenate (module M00119, complete in this genome)
1) L-Valine <=> 3-Methyl-2-oxobutanoic acid. Reaction R01214 (AQ619_05060), as in step 5 of module M00019.
2) 3-Methyl-2-oxobutanoic acid <=> 2-Dehydropantoate. 5,10-Methylenetetrahydrofolate + 3-Methyl-2-oxobutanoic acid + H2O <=> Tetrahydrofolate + 2-Dehydropantoate (R01226, EC 2.1.2.11). Catalysed by 3-methyl-2-oxobutanoate hydroxymethyltransferase: AQ619_08070.
3) 2-Dehydropantoate <=> (R)-Pantoate. (R)-Pantoate + NADP+ <=> 2-Dehydropantoate + NADPH + H+ (R02472, EC 1.1.1.169). Catalysed by 2-dehydropantoate 2-reductase: AQ619_01190.
4) New starting compound: L-Aspartate <=> beta-Alanine. L-Aspartate <=> beta-Alanine + CO2 (R00489, EC 4.1.1.11). Catalysed by aspartate 1-decarboxylase: AQ619_05920.
5) (R)-Pantoate + beta-Alanine <=> Pantothenate. ATP + (R)-Pantoate + beta-Alanine <=> AMP + Diphosphate + Pantothenate (R02473, EC 6.3.2.1). Catalysed by pantoate--beta-alanine ligase: AQ619_10480.

## Pentose phosphate pathway, non-oxidative phase, fructose-6P => ribose-5P (module M00007, complete in this genome)
1) D-Fructose 6-phosphate + D-Glyceraldehyde 3-phosphate <=> D-Erythrose 4-phosphate + D-Xylulose 5-phosphate (R01067, EC 2.2.1.1). Catalysed by transketolase: AQ619_17355.
2) D-Erythrose 4-phosphate + D-Fructose 6-phosphate <=> Sedoheptulose 7-phosphate + D-Glyceraldehyde 3-phosphate. Sedoheptulose 7-phosphate + D-Glyceraldehyde 3-phosphate <=> D-Erythrose 4-phosphate + D-Fructose 6-phosphate (R08575, EC 2.2.1.2). Catalysed by transaldolase: AQ619_17385.
3) Sedoheptulose 7-phosphate + D-Glyceraldehyde 3-phosphate <=> D-Ribose 5-phosphate + D-Xylulose 5-phosphate (R01641, EC 2.2.1.1). Catalysed by transketolase: AQ619_17355.
4) D-Xylulose 5-phosphate <=> D-Ribulose 5-phosphate. D-Ribulose 5-phosphate <=> D-Xylulose 5-phosphate (R01529, EC 5.1.3.1). Catalysed by ribulose-phosphate 3-epimerase: AQ619_16625.
5) D-Ribulose 5-phosphate <=> D-Ribose 5-phosphate. D-Ribose 5-phosphate <=> D-Ribulose 5-phosphate (R01056, EC 5.3.1.6). Catalysed by ribose 5-phosphate isomerase A: AQ619_05875.

## Coenzyme A biosynthesis, pantothenate => CoA (module M00120, complete in this genome)
1) Pantothenate <=> D-4'-Phosphopantothenate. ATP + Pantothenate <=> ADP + D-4'-Phosphopantothenate (R03018, EC 2.7.1.33). Catalysed by type III pantothenate kinase: AQ619_08560.
2) D-4'-Phosphopantothenate <=> (R)-4'-Phosphopantothenoyl-L-cysteine. CTP + D-4'-Phosphopantothenate + L-Cysteine <=> CMP + Diphosphate + (R)-4'-Phosphopantothenoyl-L-cysteine (R04231, EC 6.3.2.5). Catalysed by phosphopantothenoylcysteine decarboxylase / phosphopantothenate---cysteine ligase: AQ619_18060.
3) (R)-4'-Phosphopantothenoyl-L-cysteine <=> Pantetheine 4'-phosphate. (R)-4'-Phosphopantothenoyl-L-cysteine <=> Pantetheine 4'-phosphate + CO2 (R03269, EC 4.1.1.36). Catalysed by phosphopantothenoylcysteine decarboxylase / phosphopantothenate---cysteine ligase: AQ619_18060.
